KBase model GCF_000021745.1: Transport
Organism: Methylocella silvestris BL2
51 reactions and 49 genes.
The model file names no subsystems; reactions are grouped by the subsystem or pathway that their identifiers have in BiGG, VMH, KEGG or MetaCyc, so a group may be only a fragment of its pathway.

- H+ [extracellular space] + Fumarate [extracellular space] <-> H+ [cytosol] + Fumarate [cytosol]. Transport of dicarboxylates, extracellular (EC 2.A.56.-.-), encoded by MSIL_RS11405.
- Succinate [extracellular space] + H+ [extracellular space] <-> Succinate [cytosol] + H+ [cytosol]. Transport of succinate, extracellular (EC 2.A.56.-.-), encoded by MSIL_RS11405.
- H2O [cytosol] + ATP [cytosol] + Pb [cytosol] -> ADP [cytosol] + Phosphate [cytosol] + H+ [cytosol] + Pb [extracellular space]. Lead (Pb+2) ABC transporter, encoded by MSIL_RS08010 and MSIL_RS19130.
- H2O [cytosol] + ATP [cytosol] + L-alanylglycine [extracellular space] -> ADP [cytosol] + Phosphate [cytosol] + H+ [cytosol] + L-alanylglycine [cytosol]. oligopeptide-transporting ATPase (EC 3.6.3.23, 3.A.1.5.-), encoded by MSIL_RS19360.
- H2O [cytosol] + ATP [cytosol] + ala-L-Thr-L [extracellular space] -> ADP [cytosol] + Phosphate [cytosol] + H+ [cytosol] + ala-L-Thr-L [cytosol]. Dipeptide transport via ABC system (ala-thr) (EC 3.A.1.5.-), encoded by MSIL_RS19360.
- PPi [cytosol] + H+ [cytosol] -> PPi [extracellular space] + H+ [extracellular space]. phosphate ABC transporter permease protein, encoded by MSIL_RS08500.
- H2O [cytosol] + ATP [cytosol] + ala-L-glu-L [extracellular space] -> ADP [cytosol] + Phosphate [cytosol] + H+ [cytosol] + ala-L-glu-L [cytosol]. Dipeptide transport via ABC system (ala-glu) (EC 3.A.1.5.-), encoded by MSIL_RS19360.
- H2O [cytosol] + ATP [cytosol] + Cys-Gly [extracellular space] -> ADP [cytosol] + Phosphate [cytosol] + H+ [cytosol] + Cys-Gly [cytosol]. oligopeptide-transporting ATPase (EC 3.6.3.23, 3.A.1.5.-), encoded by MSIL_RS19360.
- (R)-3-Hydroxybutanoate [extracellular space] <-> (R)-3-Hydroxybutanoate [cytosol]. transport of (r)-3-hydroxybutanoate [extraorganism-cytosol](passive), encoded by MSIL_RS09450 and MSIL_RS13095.
- NH3 [extracellular space] <-> NH3 [cytosol]. Ammonia transport via diffusion, encoded by MSIL_RS19575 and MSIL_RS09480.
- H2O [cytosol] + ATP [cytosol] + hexanesulfonate [extracellular space] -> ADP [cytosol] + Phosphate [cytosol] + H+ [cytosol] + hexanesulfonate [cytosol]. hexanesulfonate transport via ABC system, encoded by MSIL_RS03980 and MSIL_RS03990 and MSIL_RS03965 and MSIL_RS03960 and MSIL_RS04995 and MSIL_RS03985 and MSIL_RS13605.
- Malonate [extracellular space] + Na+ [extracellular space] <-> Malonate [cytosol] + Na+ [cytosol]. transport of malonate [extraorganism-cytosol](secondary symport), encoded by MSIL_RS16260 and MSIL_RS16265.
- H2O [cytosol] + ATP [cytosol] + Gly-Met [extracellular space] -> ADP [cytosol] + Phosphate [cytosol] + H+ [cytosol] + Gly-Met [cytosol]. oligopeptide-transporting ATPase (EC 3.6.3.23, 3.A.1.5.-), encoded by MSIL_RS19360.
- 0.5 O2 [cytosol] + 2.5 H+ [cytosol] + Ubiquinol-8 [cytosol] -> H2O [cytosol] + 2.5 H+ [extracellular space] + Ubiquinone-8 [cytosol]. cytochrome oxidase bo3 (ubiquinol-8: 2.5 protons), encoded by (MSIL_RS13455 and MSIL_RS13460 and MSIL_RS11170 and MSIL_RS11175) or MSIL_RS18105 or (MSIL_RS19300 and MSIL_RS19305).
- H2O [cytosol] + ATP [cytosol] + ala-L-asp-L [extracellular space] -> ADP [cytosol] + Phosphate [cytosol] + H+ [cytosol] + ala-L-asp-L [cytosol]. oligopeptide-transporting ATPase (EC 3.6.3.23, 3.A.1.5.-), encoded by MSIL_RS19360.
- H2O [cytosol] + ATP [cytosol] + Gly-Phe [extracellular space] -> ADP [cytosol] + Phosphate [cytosol] + H+ [cytosol] + Gly-Phe [cytosol]. Gly-Phe ABC transporters (EC 3.A.1.5.-), encoded by MSIL_RS19360.
- H2O [cytosol] + ATP [cytosol] + Gly-Cys [extracellular space] -> ADP [cytosol] + Phosphate [cytosol] + H+ [cytosol] + Gly-Cys [cytosol]. Gly-Cys ABC transporters (EC 3.A.1.5.-), encoded by MSIL_RS19360.
- H+ [extracellular space] + XAN [extracellular space] <-> H+ [cytosol] + XAN [cytosol]. Xanthine ion-coupled transport (EC 2.A.40.-.-), encoded by MSIL_RS14840.
- H2O [cytosol] + ATP [cytosol] + Gly-Gln [extracellular space] -> ADP [cytosol] + Phosphate [cytosol] + H+ [cytosol] + Gly-Gln [cytosol]. oligopeptide-transporting ATPase (EC 3.6.3.23, 3.A.1.5.-), encoded by MSIL_RS19360.
- Arsenate [cytosol] -> Arsenate [extracellular space]. Arsenate transporter, encoded by MSIL_RS02630.
- Phosphate [cytosol] + H+ [cytosol] -> Phosphate [extracellular space] + H+ [extracellular space]. Inorganic phosphate transporter (EC 2.A.20.-.-), encoded by MSIL_RS08500.
- Zn2+ [cytosol] + H+ [extracellular space] + K+ [extracellular space] <-> Zn2+ [extracellular space] + H+ [cytosol] + K+ [cytosol]. ZN2t4, encoded by MSIL_RS09330.
- H2O [cytosol] + ATP [cytosol] + Gly-Tyr [extracellular space] -> ADP [cytosol] + Phosphate [cytosol] + H+ [cytosol] + Gly-Tyr [cytosol]. Gly-Try ABC transporters (EC 3.A.1.5.-), encoded by MSIL_RS19360.
- H+ [cytosol] + Na+ [extracellular space] <-> H+ [extracellular space] + Na+ [cytosol]. Proton sodium antiport, encoded by (MSIL_RS15200 and MSIL_RS05340) or (MSIL_RS15200 and MSIL_RS05340).
- Co2+ [cytosol] <-> Co2+ [extracellular space]. cobalt transport in/out via permease (no H+), encoded by MSIL_RS12370 and MSIL_RS01590 and MSIL_RS12365.
- Cl- [cytosol] <-> Cl- [extracellular space]. chlorideion transport out via diffusion, encoded by MSIL_RS08330.
- 2-Oxoglutarate [extracellular space] + H+ [extracellular space] <-> 2-Oxoglutarate [cytosol] + H+ [cytosol]. Transport of a-ketoglutarate, extracellular (EC 2.A.1.6.-), encoded by MSIL_RS11515.
- H2O [cytosol] + ATP [cytosol] + Ala-Leu [extracellular space] -> ADP [cytosol] + Phosphate [cytosol] + H+ [cytosol] + Ala-Leu [cytosol]. oligopeptide-transporting ATPase (EC 3.6.3.23, 3.A.1.5.-), encoded by MSIL_RS19360.
- H2O [cytosol] + ATP [cytosol] + Nitrate [extracellular space] -> ADP [cytosol] + Phosphate [cytosol] + H+ [cytosol] + Nitrate [cytosol]. nitrate-transporting ATPase (EC 3.6.3.26, 7.3.2.e), encoded by MSIL_RS03955 and MSIL_RS13595 and MSIL_RS16680.
- H+ [extracellular space] + Nitrate [extracellular space] <-> H+ [cytosol] + Nitrate [cytosol]. nitrate transport in via proton symport, encoded by MSIL_RS19150.
- H+ [extracellular space] + K+ [extracellular space] + Cd2+ [cytosol] <-> H+ [cytosol] + K+ [cytosol] + Cd2+ [extracellular space]. cadminum transport out via antiport, encoded by MSIL_RS09330.
- H+ [extracellular space] + Aminoethanol [extracellular space] <-> H+ [cytosol] + Aminoethanol [cytosol]. ethanolamine transport in/out via proton symport (EC 2.A.3.5.-), encoded by MSIL_RS12330.
- H2O [cytosol] + ATP [cytosol] + L-Cysteate [extracellular space] -> ADP [cytosol] + Phosphate [cytosol] + H+ [cytosol] + L-Cysteate [cytosol]. cysteate transport via ABC system, encoded by MSIL_RS03980 and MSIL_RS03990 and MSIL_RS03965 and MSIL_RS03960 and MSIL_RS04995 and MSIL_RS03985 and MSIL_RS13605.
- H2O [cytosol] + ATP [cytosol] + gly-asp-L [extracellular space] -> ADP [cytosol] + Phosphate [cytosol] + H+ [cytosol] + gly-asp-L [cytosol]. oligopeptide-transporting ATPase (EC 3.6.3.23), encoded by MSIL_RS19360.
- H2O [cytosol] + ATP [cytosol] + MOPS [extracellular space] -> ADP [cytosol] + Phosphate [cytosol] + H+ [cytosol] + MOPS [cytosol]. MOPS transport via ABC system, encoded by MSIL_RS03980 and MSIL_RS03990 and MSIL_RS03965 and MSIL_RS03960 and MSIL_RS04995 and MSIL_RS03985 and MSIL_RS13605.
- H2O [cytosol] + ATP [cytosol] + gly-pro-L [extracellular space] -> ADP [cytosol] + Phosphate [cytosol] + H+ [cytosol] + gly-pro-L [cytosol]. Dipeptide transport via ABC system (gly-pro-L) (EC 3.A.1.5.-), encoded by MSIL_RS19360.
- Sulfate [extracellular space] + H+ [extracellular space] <-> Sulfate [cytosol] + H+ [cytosol]. sulfate transport in via proton symport (EC 2.A.53.-.-), encoded by MSIL_RS19710 and MSIL_RS15175.
- 0.5 O2 [cytosol] + 6 H+ [cytosol] + 2 Cytochrome c2+ [cytosol] <-> H2O [cytosol] + 4 H+ [extracellular space] + 2 Cytochrome c3+ [cytosol]. cytochrome-c oxidase (H+/e- = 2) (EC 1.9.3.1), encoded by MSIL_RS17180 and MSIL_RS17210 and MSIL_RS06360 and MSIL_RS06355 and MSIL_RS06375 and MSIL_RS17185.
- H2O [cytosol] + ATP [cytosol] + Gly-Leu [extracellular space] -> ADP [cytosol] + Phosphate [cytosol] + H+ [cytosol] + Gly-Leu [cytosol]. Gly-Leu ABC transporters (EC 3.A.1.5.-), encoded by MSIL_RS19360.
- O2 [extracellular space] <-> O2 [cytosol]. O2 transport via diffusion, no gene assigned.
- H2O [cytosol] + ATP [cytosol] + gly-glu-L [extracellular space] -> ADP [cytosol] + Phosphate [cytosol] + H+ [cytosol] + gly-glu-L [cytosol]. Dipeptide transport via ABC system (gly-glu), encoded by MSIL_RS19360.
- H2O [cytosol] + ATP [cytosol] + Ala-Gln [extracellular space] -> ADP [cytosol] + Phosphate [cytosol] + H+ [cytosol] + Ala-Gln [cytosol]. oligopeptide-transporting ATPase (EC 3.6.3.23, 3.A.1.5.-), encoded by MSIL_RS19360.
- H2O [cytosol] + ATP [cytosol] + met-L-ala-L [extracellular space] -> ADP [cytosol] + Phosphate [cytosol] + H+ [cytosol] + met-L-ala-L [cytosol]. Dipeptide transport via ABC system (met-ala) (EC 3.A.1.5.-), encoded by MSIL_RS19360.
- H2O [cytosol] + ATP [cytosol] + gly-asn-L [extracellular space] -> ADP [cytosol] + Phosphate [cytosol] + H+ [cytosol] + gly-asn-L [cytosol]. Dipeptide transport via ABC system (gly-asn) (EC 3.A.1.5.-), encoded by MSIL_RS19360.
- H2O [cytosol] + ATP [cytosol] + Ala-His [extracellular space] -> ADP [cytosol] + Phosphate [cytosol] + H+ [cytosol] + Ala-His [cytosol]. oligopeptide-transporting ATPase (EC 3.6.3.23, 3.A.1.5.-), encoded by MSIL_RS19360.
- H+ [extracellular space] + L-Malate [extracellular space] <-> H+ [cytosol] + L-Malate [cytosol]. Maltose permease MAL31 (EC 2.A.56.-.-), encoded by MSIL_RS11405.
- CO2 [extracellular space] <-> CO2 [cytosol]. CO2 transporter via diffusion, no gene assigned.
- H2O [cytosol] + ATP [cytosol] + Cu2+ [extracellular space] -> ADP [cytosol] + Phosphate [cytosol] + Cu2+ [cytosol] + H+ [cytosol]. Copper transport via ABC system, encoded by MSIL_RS19130 and MSIL_RS18615 and MSIL_RS08010.
- H2O [cytosol] + ATP [cytosol] + Cu2+ [cytosol] -> ADP [cytosol] + Phosphate [cytosol] + Cu2+ [extracellular space] + H+ [cytosol]. Copper-transporting ATPase (EC 3.6.3.-, 3.6.3.4, 3.A.3.-.-), encoded by MSIL_RS08010 and MSIL_RS18615 and MSIL_RS19130.
- H2O [cytosol] + ATP [cytosol] + Mg [extracellular space] -> ADP [cytosol] + Phosphate [cytosol] + H+ [cytosol] + Mg [cytosol]. Mg2+-importing ATPase (EC 3.6.3.2, 7.2.2.m), no gene assigned.
- Mg [cytosol] <-> Mg [extracellular space]. magnesium transport in/out via permease (no H+) (EC 1.A.35.-.-), encoded by MSIL_RS12370 and MSIL_RS12365 and MSIL_RS01590.